AGORA2 Streptococcus agalactiae CCUG 37737: Pyrimidine synthesis
Organism: Streptococcus agalactiae CCUG 37737
22 reactions and 21 genes.

1. Carbamoyl-Phosphate Synthase (Glutamine-Hydrolysing), EC 6.3.5.5
   2 ATP + L-glutamine + Water + Bicarbonate → 2 ADP + Carbamoyl phosphate + L-glutamate + 2 proton + hydrogenphosphate  (cytosol)
   Genes: 1154811.3.209_4.peg or 1154811.3.210_1.peg or 1154811.3.555_1.peg or 1154811.3.556_4.peg

2. aspartate carbamoyltransferase, EC 2.1.3.2
   L-aspartate + Carbamoyl phosphate → N-Carbamoyl-L-aspartate + proton + hydrogenphosphate  (cytosol)
   Genes: 1154811.3.208_5.peg

3. Dihydroorotase, EC 3.5.2.3
   (S)-dihydroorotate + Water ⇌ N-Carbamoyl-L-aspartate + proton  (cytosol)
   Genes: 1154811.3.207_6.peg or 1154811.3.228_6.peg or 1154811.3.859_6.peg

4. CTP Synthase (Glutamine), EC 6.3.4.2
   ATP + L-glutamine + Water + UTP → ADP + CTP + L-glutamate + 2 proton + hydrogenphosphate  (cytosol)
   Genes: 1154811.3.1181_19.peg

5. Fumarate dependent DHORD, EC 1.3.98.1
   (S)-dihydroorotate + Fumarate → Orotate + Succinate  (cytosol)
   Genes: 1154811.3.1781_9.peg

6. Orotidine-5-phosphate pyrophosphate phosphoribosyltransferase, EC 2.4.2.10
   Orotate + 5-Phospho-alpha-D-ribose 1-diphosphate → Orotidine 5-phosphate + Diphosphate  (cytosol)
   Genes: 1154811.3.206_13.peg

7. Orotidine-5-Phosphate Decarboxylase, EC 4.1.1.23
   proton + Orotidine 5-phosphate → Carbon dioxide + UMP  (cytosol)
   Genes: 1154811.3.205_14.peg

8. Uridine Kinase (ATP:Uridine), EC 2.7.1.213, 2.7.1.48
   ATP + Uridine → ADP + proton + UMP  (cytosol)
   Genes: SAG0060_RS112835 or udk [WP_001227823.1]

9. cytidine kinase (dCTP:Cytidine), EC 2.7.1.48
   Cytidine + dCTP → CMP + dCDP + proton  (cytosol)
   Genes: SAG0060_RS112835

10. cytidine kinase (dUTP:Cytidine), EC 2.7.1.48
   Cytidine + dUTP → CMP + dUDP + proton  (cytosol)
   Genes: SAG0060_RS112835

11. cytidine kinase (dATP:Cytidine), EC 2.7.1.48
   Cytidine + dATP → CMP + dADP + proton  (cytosol)
   Genes: SAG0060_RS112835

12. cytidine kinase (dGTP:Cytidine), EC 2.7.1.48
   Cytidine + dGTP → CMP + dGDP + proton  (cytosol)
   Genes: SAG0060_RS112835

13. cytidine kinase (dTTP:Cytidine), EC 2.7.1.48
   Cytidine + dTTP → CMP + dTDP + proton  (cytosol)
   Genes: SAG0060_RS112835

14. uridine kinase (GTP:Uridine), EC 2.7.1.48
   GTP + Uridine → GDP + proton + UMP  (cytosol)
   Genes: SAG0060_RS112835 or udk [WP_001227823.1]

15. uridine kinase (ITP:Uridine), EC 2.7.1.48
   ITP(3-) + Uridine → proton + IDP(3-) + UMP  (cytosol)
   Genes: SAG0060_RS112835 or udk [WP_001227823.1]

16. uridine kinase (UTP:Uridine), EC 2.7.1.48
   Uridine + UTP → proton + UDP + UMP  (cytosol)
   Genes: SAG0060_RS112835

17. uridine kinase (dCTP:Uridine), EC 2.7.1.48
   dCTP + Uridine → dCDP + proton + UMP  (cytosol)
   Genes: SAG0060_RS112835

18. uridine kinase (dUTP:Uridine), EC 2.7.1.48
   dUTP + Uridine → dUDP + proton + UMP  (cytosol)
   Genes: SAG0060_RS112835

19. uridine kinase (dATP:Uridine), EC 2.7.1.48
   dATP + Uridine → dADP + proton + UMP  (cytosol)
   Genes: SAG0060_RS112835

20. uridine kinase (dGTP:Uridine), EC 2.7.1.48
   dGTP + Uridine → dGDP + proton + UMP  (cytosol)
   Genes: SAG0060_RS112835

21. uridine kinase (dTTP:Uridine), EC 2.7.1.48
   dTTP + Uridine → dTDP + proton + UMP  (cytosol)
   Genes: SAG0060_RS112835

22. yUMP synthetase, EC 4.2.1.70
   alpha-D-Ribose 5-phosphate + uracil ⇌ Water + Pseudouridine 5-phosphate  (cytosol)
   Genes: (SAG0060_RS121020 and SAG0060_RS116515) or unknown genes and SAG0060_RS119600 and (SAG0060_RS114245 or SAG0060_RS112715) and (WP_001222207.1 or SAG0060_RS117690) and unknown gene)

Genes: 1154811.3.208_5.peg, 1154811.3.209_4.peg, 1154811.3.210_1.peg, 1154811.3.555_1.peg, 1154811.3.556_4.peg, 1154811.3.1181_19.peg, 1154811.3.1781_9.peg, 1154811.3.207_6.peg, 1154811.3.228_6.peg, 1154811.3.859_6.peg, 1154811.3.205_14.peg, 1154811.3.206_13.peg, SAG0060_RS112835, udk, SAG0060_RS121020, SAG0060_RS116515, SAG0060_RS119600, SAG0060_RS114245, SAG0060_RS112715, WP_001222207.1, SAG0060_RS117690